iCTH669 (jonathanrsr/ChE-411-Project): Pyruvate metabolism
Organism: an organism or community that the file does not name
6 reactions and 6 genes.
The model file names no subsystems; reactions are grouped by the subsystem or pathway that their identifiers have in BiGG, VMH, KEGG or MetaCyc, so a group may be only a fragment of its pathway.

1. Oxaloacetate decarboxylase, EC 1.1.1.38, 1.1.1.40, 4.1.1.3, 4.1.1.112
   Oxaloacetate_c + H plus c => Pyruvate_c + CO2_c  (cytosol)
   Genes: GenBank_Conserved_carboxylase_region_Clo1313_1523 or GenBank_malic_protein_NAD__binding_protein_Clo1313_1879 Closed in the default model.

2. Pyruvate formate lyase, EC 2.3.1.54
   CoA_c + Pyruvate_c <=> Acetyl CoA c + Formate_c  (cytosol)
   Genes: GenBank_formate_acetyltransferase_Clo1313_1717

3. Acetaldehyde dehydrogenase (acetylating), NADH-using, EC 1.2.1.10
   Acetyl CoA c + H plus c + NADH_c => Acetaldehyde_c + CoA_c + NAD_c  (cytosol)
   Genes: GenBank_iron__containing_alcohol_dehydrogenase_Clo1313_1798

4. Alcohol dehydrogenase (ethanol), NADH-using, EC 1.1.1.1, 1.1.1.71
   Acetaldehyde_c + H plus c + NADH_c => Ethanol_c + NAD_c  (cytosol)
   Genes: GenBank_iron__containing_alcohol_dehydrogenase_Clo1313_1798

5. Phosphotransacetylase, EC 2.3.1.8
   Acetyl CoA c + Phosphate_c <=> Acetylphosphate_c + CoA_c  (cytosol)
   Genes: GenBank_phosphate_acetyltransferase_Clo1313_1185

6. Acetate kinase, EC 2.7.2.1, 2.7.2.15
   Acetylphosphate_c + ADP_c <=> Acetate_c + ATP_c  (cytosol)
   Genes: GenBank_acetate_kinase_Clo1313_1186